One subsystem of Path2Models BMID000000142459, a genome-scale metabolic model of Octadecabacter arcticus 238: 19 reactions and 21 genes.
The model assigns no subsystems; reactions are grouped by the KEGG pathway of their KEGG reaction, so a group may be only a fragment of its pathway. Arrows are two-way because the pipeline did not curate directions.

1. 5,10-methylenetetrahydrofolate,NADPH:dUMP C-methyltransferase, EC 2.1.1.148
   H(+) + (6R)-5,10-methylenetetrahydrofolate + dUMP + NADPH ⇌ dTMP + NADP(+) + (6S)-5,6,7,8-tetrahydrofolate  (intracellular)
   Genes: OA238_c06750

2. 5-methyltetrahydrofolate:NADP+ oxidoreductase, EC 1.5.1.20, 1.7.99.5
   H(+) + (6R)-5,10-methylenetetrahydrofolate + NADPH ⇌ 5-methyltetrahydrofolate(2-) + NADP(+)  (intracellular)
   Genes: OA238_c09610 or OA238_c21530

3. 5-Methyltetrahydrofolate:L-homocysteine S-methyltransferase, EC 2.1.1.13, 2.1.1.14
   L-methionine zwitterion + (6S)-5,6,7,8-tetrahydrofolate ⇌ homocysteine zwitterion + 5-methyltetrahydrofolate(2-)  (intracellular)
   Genes: OA238_c12740 or OA238_c21520 or OA238_160p0230 or OA238_c29580

4. 5-methyltetrahydrofolate:NAD+ oxidoreductase, EC 1.5.1.20
   H(+) + NADH(2-) + (6R)-5,10-methylenetetrahydrofolate ⇌ 5-methyltetrahydrofolate(2-) + NAD(+)  (intracellular)
   Genes: OA238_c09610 or OA238_c21530

5. 5-methyltetrahydrofolate:ferredoxin oxidoreductase, EC 1.5.7.1
   2 H(+) + 2 reduced ferredoxin + (6R)-5,10-methylenetetrahydrofolate ⇌ 2 oxidized ferredoxin + 5-methyltetrahydrofolate(2-)  (intracellular)
   Genes: OA238_c09610 or OA238_c21530

6. 5,10-methylenetetrahydrofolate:NAD+ oxidoreductase, EC 1.5.1.15, 1.5.1.5
   (6R)-5,10-methylenetetrahydrofolate + NAD(+) ⇌ NADH(2-) + (6R)-5,10-methenyltetrahydrofolate  (intracellular)
   Genes: OA238_c26890 or OA238_c31910

7. R04326, EC 2.1.2.2
   H2O + N(1)-(5-phospho-D-ribosyl)glycinamide(1-) + (6R)-5,10-methenyltetrahydrofolate ⇌ 2 H(+) + N(2)-formyl-N(1)-(5-phospho-D-ribosyl)glycinamide(2-) + (6S)-5,6,7,8-tetrahydrofolate  (intracellular)
   Genes: OA238_c12670

8. 10-Formyltetrahydrofolate:5'-phosphoribosylglycinamide formyltransferase, EC 2.1.2.2
   H(+) + N(2)-formyl-N(1)-(5-phospho-D-ribosyl)glycinamide(2-) + (6S)-5,6,7,8-tetrahydrofolate ⇌ 10-formyltetrahydrofolate(2-) + N(1)-(5-phospho-D-ribosyl)glycinamide(1-)  (intracellular)
   Genes: OA238_c12670 or OA238_c31920 or OA238_c40680

9. 10-Formyltetrahydrofolate:5'-phosphoribosyl-5-amino-4-imidazolecarboxamide formyltransferase, EC 2.1.2.3
   10-formyltetrahydrofolate(2-) + 5-amino-1-(5-phospho-D-ribosyl)imidazole-4-carboxamide(2-) ⇌ 5-formamido-1-(5-phospho-D-ribosyl)imidazole-4-carboxamide(2-) + (6S)-5,6,7,8-tetrahydrofolate  (intracellular)
   Genes: OA238_c40680 or OA238_c12670 or OA238_c31920

10. 5,10-Methylenetetrahydrofolate:glycine hydroxymethyltransferase, EC 2.1.2.1
   (6R)-5,10-methylenetetrahydrofolate + H2O + glycine ⇌ L-serine + (6S)-5,6,7,8-tetrahydrofolate  (intracellular)
   Genes: OA238_c33250 or OA238_c03210 or OA238_c11190 or OA238_c20430 or OA238_c26770 or OA238_c26870

11. S-aminomethyldihydrolipoylprotein:(6S)-tetrahydrofolate aminomethyltransferase (ammonia-forming), EC 2.1.2.10
   NH4(+) + dihydrolipoylprotein + (6R)-5,10-methylenetetrahydrofolate ⇌ (6S)-5,6,7,8-tetrahydrofolate + S(8)-aminomethyldihydrolipoylprotein  (intracellular)
   Genes: OA238_c03210 or OA238_c11190 or OA238_c20430 or OA238_c26770 or OA238_c26870 or OA238_c33250

12. 10-Formyltetrahydrofolate:L-methionyl-tRNA N-formyltransferase, EC 2.1.2.9
   (6S)-5,6,7,8-tetrahydrofolate + N-formylmethionyl-tRNA(fMet) ⇌ 10-formyltetrahydrofolate(2-) + Met-tRNA(Met)  (intracellular)
   Genes: OA238_c02040

13. 5,10-Methenyltetrahydrofolate 5-hydrolase (decyclizing), EC 3.5.4.9, 6.3.4.3
   H2O + (6R)-5,10-methenyltetrahydrofolate ⇌ H(+) + 10-formyltetrahydrofolate(2-)  (intracellular)
   Genes: OA238_c26890 or OA238_c31910

14. Formate:tetrahydrofolate ligase (ADP-forming), EC 3.5.4.9, 6.3.4.3
   ATP + formate + (6S)-5,6,7,8-tetrahydrofolate ⇌ 10-formyltetrahydrofolate(2-) + ADP + phosphate  (intracellular)
   Genes: OA238_c31920 or OA238_c12670 or OA238_c40680

15. 5-Formiminotetrahydrofolate:L-glutamate N-formiminotransferase, EC 2.1.2.5, 4.3.1.4
   L-glutamate + 5-formimidoyltetrahydrofolate(2-) ⇌ N-formimidoyl-L-glutamate(1-) + (6S)-5,6,7,8-tetrahydrofolate  (intracellular)
   Genes: OA238_c03620

16. 5,10-Methylenetetrahydrofolate:D-alanine 2-hydroxymethyltransferase, EC 2.1.2.7
   D-alanine zwitterion + (6R)-5,10-methylenetetrahydrofolate + H2O ⇌ 2-methylserine zwitterion + (6S)-5,6,7,8-tetrahydrofolate  (intracellular)
   Genes: OA238_c03210 or OA238_c11190 or OA238_c20430 or OA238_c26770 or OA238_c26870 or OA238_c33250

17. 5,10-methylenetetrahydrofolate:NADP+ oxidoreductase, EC 1.5.1.5
   (6R)-5,10-methylenetetrahydrofolate + NADP(+) ⇌ (6R)-5,10-methenyltetrahydrofolate + NADPH  (intracellular)
   Genes: OA238_c26890 or OA238_c31910

18. 5-Formyltetrahydrofolate cyclo-ligase (ADP-forming), EC 6.3.3.2
   H(+) + ATP + 5-Formyltetrahydrofolate ⇌ H(+) + (6R)-5,10-methenyltetrahydrofolate + ADP + phosphate  (intracellular)
   Genes: OA238_c27880

19. S-Aminomethyldihydrolipoylprotein:(6S)-tetrahydrofolate aminomethyltransferase (ammonia-forming), EC 2.1.2.10
   H2O + (6R)-5,10-methenyltetrahydrofolate ⇌ H(+) + 5-Formyltetrahydrofolate  (intracellular)
   Genes: OA238_c03210 or OA238_c11190 or OA238_c20430 or OA238_c26770 or OA238_c26870

Subsystem: One carbon pool by folate